Cardiolipin Biosynthesis CL(22:5(4Z,7Z,10Z,13Z,16Z)/18:2(9Z,12Z)/16:1(9Z)/22:5(7Z,10Z,13Z,16Z,19Z)) (SMP0325294)

Organism: Mus musculus
Category: Metabolite Pathway / Metabolic

Description
Cardiolipin (CL) is an important component of the inner mitochondrial membrane where it constitutes about 20% of the total lipid composition. It is essential for the optimal function of numerous enzymes that are involved in mitochondrial energy metabolism (Wikipedia). Cardiolipin biosynthesis occurs mainly in the mitochondria, but there also exists an alternative synthesis route for CDP-diacylglycerol that takes place in the endoplasmic reticulum. This second route may supplement this pathway. All membrane-localized enzymes are coloured dark green in the image. First, dihydroxyacetone phosphate (or glycerone phosphate) from glycolysis is used by the cytosolic enzyme glycerol-3-phosphate dehydrogenase [NAD(+)] to synthesize sn-glycerol 3-phosphate. Second, the mitochondrial outer membrane enzyme glycerol-3-phosphate acyltransferase esterifies an acyl-group to the sn-1 position of sn-glycerol 3-phosphate to form 1-acyl-sn-glycerol 3-phosphate (lysophosphatidic acid or LPA). Third, the enzyme 1-acyl-sn-glycerol-3-phosphate acyltransferase converts LPA into phosphatidic acid (PA or 1,2-diacyl-sn-glycerol 3-phosphate) by esterifying an acyl-group to the sn-2 position of the glycerol backbone. PA is then transferred to the inner mitochondrial membrane to continue cardiolipin synthesis. Fourth, magnesium-dependent phosphatidate cytidylyltransferase catalyzes the conversion of PA into CDP-diacylglycerol. Fifth, CDP-diacylglycerol--glycerol-3-phosphate 3-phosphatidyltransferase synthesizes phosphatidylglycerophosphate (PGP). Sixth, phosphatidylglycerophosphatase and protein-tyrosine phosphatase dephosphorylates PGP to form phosphatidylglycerol (PG). Last, cardiolipin synthase catalyzes the synthesis of cardiolipin by transferring a phosphatidyl group from a second CDP-diacylglycerol to PG. It requires a divalent metal cation cofactor.

References
PMID 3027100, PMID 3755721, PMID 3015943, PMID 1721057, PMID 16682971, PMID 16141072